Purine metabolism in Kurthia senegalensis type strain JC8E
Subsystem of EMBL GEMs Kurthia senegalensis type strain JC8E, a genome-scale metabolic model of Kurthia senegalensis type strain JC8E. It holds 3 reactions and 2 genes.
The model file names no subsystems; reactions are grouped by the subsystem or pathway that their identifiers have in BiGG, VMH, KEGG or MetaCyc, so a group may be only a fragment of its pathway.

1. Allantoin transport in via proton symport (ALLTNt2r)
   Allantoin [extracellular space] + H+ [extracellular space] <-> Allantoin [cytosol] + H+ [cytosol]

2. Deoxyguanosine kinase (DGNSK), EC 2.7.1.113, 2.7.1.145, 2.7.1.74
   ATP + Deoxyguanosine -> ADP + DGMP + H+  (cytosol)
   Genes: WP_010309221.1

3. Nucleoside diphosphate kinase  ATPIDP (NDPK9), EC 2.7.4.6
   ATP + IDP -> ADP + ITP  (cytosol)
   Genes: WP_010301095.1

Genes: WP_010309221.1, WP_010301095.1